Glycerophospholipid metabolism in an organism or community that the file does not name
Subsystem of GCF_002221705.2 (pascalaldo/bigg_models_data), a genome-scale metabolic model of an organism or community that the file does not name. It holds 11 reactions and 9 genes.
The model file names no subsystems; reactions are grouped by the subsystem or pathway that their identifiers have in BiGG, VMH, KEGG or MetaCyc, so a group may be only a fragment of its pathway.

reaction | equation | compartment | EC | gene rule | PMID
CLPNS160: Cardiolipin synthase (n-C16:0) | 2 Phosphatidylglycerol (dihexadecanoyl, n-C16:0) ⇌ Cardiolipin (tetrahexadecanoyl, n-C16:0) + Glycerol | cytosol | - | CLOINNGCF_002221705_20725 | -
CLS | CDP-1,2-dihexadecanoylglycerol + Phosphatidylglycerol (dihexadecanoyl, n-C16:0) ⇌ Cardiolipin (tetrahexadecanoyl, n-C16:0) + CMP + H+ | cytosol | - | - | -
DAGK160: Diacylglycerol kinase (n-C16:0) | 1,2-Diacyl-sn-glycerol (dihexadecanoyl, n-C16:0) + ATP → ADP + H+ + 1,2-dihexadecanoyl-sn-glycerol 3-phosphate | cytosol | 2.7.1.107 | CLOINNGCF_002221705_04760 | -
DASYN160: CDP-diacylglycerol synthetase (n-C16:0) | CTP + H+ + 1,2-dihexadecanoyl-sn-glycerol 3-phosphate → CDP-1,2-dihexadecanoylglycerol + Diphosphate | cytosol | 2.7.7.41 | CLOINNGCF_002221705_05550 or CLOINNGCF_002221705_12970 | -
PGSA160: Phosphatidylglycerol synthase (n-C16:0) | CDP-1,2-dihexadecanoylglycerol + Glycerol 3-phosphate → CMP + H+ + Phosphatidylglycerophosphate (dihexadecanoyl, n-C16:0) | cytosol | 2.7.8.5 | CLOINNGCF_002221705_19980 | -
G3PD1ir: Glycerol 3 phosphate dehydrogenase  NAD | Dihydroxyacetone phosphate + H+ + NADH ⇌ Glycerol 3-phosphate + NAD+ | cytosol | 1.1.1.8, 1.1.1.94 | CLOINNGCF_002221705_04910 or CLOINNGCF_002221705_13210 or CLOINNGCF_002221705_18505 | -
PGPP160pp: Phosphatidylglycerol phosphate phosphatase (periplasm, n-C16:0) | H2O + Phosphatidylglycerophosphate (dihexadecanoyl, n-C16:0) → Phosphatidylglycerol (dihexadecanoyl, n-C16:0) + Phosphate | periplasm | 3.1.3.27 | - | -
CLPNS160pp: Cardiolipin synthase (periplasmic, n-C16:0) | 2 Phosphatidylglycerol (dihexadecanoyl, n-C16:0) ⇌ Cardiolipin (tetrahexadecanoyl, n-C16:0) + Glycerol | periplasm | - | - | -
CLPNH160pp: Cardiolipin hydrolase (periplasm, n-C16:0) | Cardiolipin (tetrahexadecanoyl, n-C16:0) + H2O → H+ + 1,2-dihexadecanoyl-sn-glycerol 3-phosphate + Phosphatidylglycerol (dihexadecanoyl, n-C16:0) | periplasm | - | - | -
PAPA160pp: Phosphatidate phosphatase (periplasmic, n-C16:0) | H2O + 1,2-dihexadecanoyl-sn-glycerol 3-phosphate → 1,2-Diacyl-sn-glycerol (dihexadecanoyl, n-C16:0) + Phosphate | periplasm | 3.1.3.4 | - | -
SO3R: Sulfite reductase | 5 H+ + 3 NADH + Sulfite → 3 H2O + Hydrogen sulfide + 3 NAD+ | cytosol | - | CLOINNGCF_002221705_22050 | -

Genes: CLOINNGCF_002221705_20725, CLOINNGCF_002221705_04760, CLOINNGCF_002221705_05550, CLOINNGCF_002221705_12970, CLOINNGCF_002221705_04910, CLOINNGCF_002221705_13210, CLOINNGCF_002221705_18505, CLOINNGCF_002221705_19980, CLOINNGCF_002221705_22050